119602.564 (emmamglass/Bacterial_Pathogens_GENRE_Database): Exchange and demand reactions
Organism: Streptococcus dysgalactiae subsp. equisimilis
42 reactions.

Boundary reactions, extracellular, both ways: Na+; TPP; fe3; Dethiobiotin; Mg; Co3+; 3MOP; Manganese(IV) oxide; carboxymycobactin-T--R8-carbon--final-carbon-is-carboxyl-group; Ca2+; K+; FADH2; mql7; H+; H2O; L-Alanine; L-Arginine; L-Asparagine; L-Aspartate; L-Cysteine; L-Glutamine; L-Glutamate; Glycine; L-Histidine; L-Isoleucine; L-Leucine; L-Lysine; L-Methionine; L-Phenylalanine; L-Proline; L-Serine; L-Threonine; L-Tryptophan; L-Tyrosine; L-Valine; D-Glucose; Co2+; Mn2+; Fe2+; Cl-; O2.
Boundary reactions, cytosol, leaves the system: Biomass.